Vitamin B6 metabolism in Cutibacterium acnes HL005PA1
Subsystem of AGORA2 Cutibacterium acnes HL005PA1, a genome-scale metabolic model of Cutibacterium acnes HL005PA1, version 2.01. It holds 10 reactions and 13 genes.

1. Erythrose 4-phosphate dehydrogenase (E4PD), EC 1.2.1.72
   D-Erythrose 4-phosphate + H2O + NAD+ ⇌ 4-Phospho-D-erythronate + 2 H+ + NADH  (cytosol)
   Genes: 765096.3.2198.peg

2. Erythronate 4-phosphate (4per) dehydrogenase (PERD), EC 1.1.1.290
   4-Phospho-D-erythronate + NAD+ ⇌ H+ + NADH + 2-Oxo-3-hydroxy-4-phosphobutanoate  (cytosol)
   Genes: 765096.3.1737_4.peg or 765096.3.51_4.peg

3. O-Phospho-4-hydroxy-L-threonine:2-oxoglutarate aminotransferase (OHPBAT), EC 2.6.1.52
   L-glutamate + 2-Oxo-3-hydroxy-4-phosphobutanoate ⇌ 2-Oxoglutarate + O-Phospho-4-hydroxy-L-threonine  (cytosol)
   Genes: 765096.3.172.peg

4. 4-Hydroxy-L-threonine synthase (4HTHRS), EC 4.2.3.1
   H2O + O-Phospho-4-hydroxy-L-threonine → 4-Hydroxy-L-threonine + phosphate  (cytosol)
   Genes: WP_002518907.1 or HMPREF9594_RS03350

5. Pyridoxine biosynthesis glutamine amidotransferase (PLPS), EC 2.4.2.-
   Glyceraldehyde 3-phosphate + L-glutamine + D-ribulose 5-phosphate(2-) → L-glutamate + 3 H2O + H+ + phosphate + Pyridoxal 5-phosphate  (cytosol)
   Genes: HMPREF9594_RS01930 or HMPREF9594_RS01925

6. Pyridoxamine Kinase (PYDAMK), EC 2.7.1.35
   ATP + Pyridoxamine → ADP + H+ + Pyridoxamine 5-phosphate  (cytosol)
   Genes: (HMPREF9594_RS03205 or WP_002520548.1) or (HMPREF9594_RS03345 or WP_002520556.1)

7. Pyridoxamine 5-Phosphate Oxidase (PYAM5POr), EC 1.4.3.5
   H2O + O2 + Pyridoxamine 5-phosphate → Hydrogen peroxide + Ammonium + Pyridoxal 5-phosphate  (cytosol)
   Genes: WP_002514275.1

8. Pyridoxal Kinase (PYDXK), EC 2.7.1.35
   ATP + Pyridoxal → ADP + H+ + Pyridoxal 5-phosphate  (cytosol)
   Genes: (WP_002520548.1 or HMPREF9594_RS03205) or (HMPREF9594_RS03345 or WP_002520556.1)

9. Pyridoxine Kinase (PYDXNK), EC 2.7.1.35
   ATP + Pyridoxine → ADP + H+ + Pyridoxine 5-phosphate  (cytosol)
   Genes: (HMPREF9594_RS03205 or WP_002520548.1) or (WP_002520556.1 or HMPREF9594_RS03345)

10. pyridoxine 5-phosphate oxidase (anaerboic (PDX5PO2), EC 1.4.3.5
   NAD+ + Pyridoxine 5-phosphate → H+ + NADH + Pyridoxal 5-phosphate  (cytosol)

Genes: WP_002518907.1, HMPREF9594_RS03350, 765096.3.2198.peg, 765096.3.172.peg, 765096.3.1737_4.peg, 765096.3.51_4.peg, HMPREF9594_RS01930, HMPREF9594_RS01925, WP_002514275.1, HMPREF9594_RS03205, WP_002520548.1, HMPREF9594_RS03345, WP_002520556.1